Pathway: Teichoic acid biosynthesis - Pseudomonas sp. NS1(2017)
KEGG pathway psns00552
Organism: Pseudomonas sp. NS1(2017) (Prokaryotes > Bacteria > other Gammaproteobacteria > Pseudomonas)
Genes are placed on KEGG's reference pathway by orthology. The organism may not use every step.
Only part of this genome's gene assignments is listed here.
Class: Metabolism > Glycan biosynthesis and metabolism

Reactions:
di-trans,poly-cis-Undecaprenyl diphosphate => di-trans,poly-cis-Undecaprenyl phosphate. di-trans,poly-cis-Undecaprenyl diphosphate + H2O <=> di-trans,poly-cis-Undecaprenyl phosphate + Orthophosphate (R05627, EC 3.6.1.27). Catalysed by undecaprenyl-diphosphatase: CI807_21180, CI807_25010.
UDP-N-acetyl-alpha-D-glucosamine => UDP-2-acetamido-4-dehydro-2,6-dideoxyglucose. UDP-N-acetyl-alpha-D-glucosamine <=> UDP-2-acetamido-4-dehydro-2,6-dideoxyglucose + H2O (R10266, EC 4.2.1.135). Catalysed by UDP-N-acetylglucosamine 4,6-dehydratase: CI807_15385.
